SRR9205690.asm1 (Gibbons-Lab/2021_microbiome_course_data): Transport, ABC system
Organism: an organism or community that the file does not name
5 reactions and 5 genes.
The model file names no subsystems; reactions are grouped by the subsystem or pathway that their identifiers have in BiGG, VMH, KEGG or MetaCyc, so a group may be only a fragment of its pathway.

- L-alanine-L-glutamate [periplasm] + ATP [cytosol] + H2O [cytosol] => L-alanine-L-glutamate [cytosol] + ADP [cytosol] + H+ [cytosol] + Phosphate [cytosol]. L Alaninylglutamate  LalaLglu  transport via ABC system  periplasm, encoded by k141_62_493.
- ATP [cytosol] + L-Carnosine [periplasm] + H2O [cytosol] => ADP [cytosol] + L-Carnosine [cytosol] + H+ [cytosol] + Phosphate [cytosol]. Carnosine transport via ABC system  periplasm, encoded by k141_62_493.
- ATP [cytosol] + H2O [cytosol] + Phenylacetaldehyde [periplasm] => ADP [cytosol] + H+ [cytosol] + Phenylacetaldehyde [cytosol] + Phosphate [cytosol]. Phenylacetaldehyde transport via ABC system  periplasm, encoded by k141_17_35.
- ATP [cytosol] + H2O [cytosol] + Urea [periplasm] => ADP [cytosol] + H+ [cytosol] + Phosphate [cytosol] + Urea [cytosol]. Urea transport via ABC system (periplasm), encoded by (k141_51_15 and k141_58_2) or (k141_58_2 and k141_62_88).
- ATP [cytosol] + H2O [cytosol] + Pentanesulfonate [periplasm] => ADP [cytosol] + H+ [cytosol] + Pentanesulfonate [cytosol] + Phosphate [cytosol]. Pentanesulfonate transport via ABC system  periplasm, encoded by k141_58_2.

Genes: k141_62_493, k141_17_35, k141_51_15, k141_58_2, k141_62_88